# Two-component system - Bartonella sp. A1379B
KEGG pathway bara02020
Organism: Bartonella sp. A1379B (Prokaryotes > Bacteria > Alphaproteobacteria > Bartonella)
Genes are placed on KEGG's reference pathway by orthology. The organism may not use every step.
Class: Environmental Information Processing > Signal transduction

Interactions and regulation (reference wiring, genes placed by orthology)
Potassium cation is linked to BA1379B_009140 [envZ] (relation type not given).
BA1379B_009140 [envZ] activates BA1379B_009130 [ompR] by phosphorylation.
Nitrogen is linked to BA1379B_006700 [ntrY] (relation type not given).
BA1379B_006700 [ntrY] activates BA1379B_006690 [ntrX] by phosphorylation.
BA1379B_012850 [chvG] activates BA1379B_012860 [chvI] by phosphorylation.
BA1379B_005660 [divK] activates BA1379B_008560 [pleC].
BA1379B_005660 [divK] indirectly inhibits BA1379B_005810 [cckA].
BA1379B_005810 [cckA] activates BA1379B_009430 [chpT] by phosphorylation.
BA1379B_009430 [chpT] inhibits BA1379B_004290 [cpdR] by phosphorylation.
BA1379B_009430 [chpT] activates BA1379B_009420 [ctrA] by phosphorylation.

Genes
BA1379B_000550: phosphate ABC transporter substrate-binding protein, PhoT family [K02040]
BA1379B_009140: two-component system, OmpR family, osmolarity sensor histidine kinase EnvZ [K07638; EC 2.7.13.3]
BA1379B_009130: two-component system, OmpR family, phosphate regulon response regulator OmpR [K07659]
BA1379B_003070: serine protease Do [K04771; EC 3.4.21.107]
BA1379B_008610: serine protease Do [K04771; EC 3.4.21.107]
BA1379B_009640: flagellin [K02406]
BA1379B_008000: chemotaxis protein MotA [K02556]
BA1379B_004440: cytochrome c oxidase assembly protein subunit 15 [K02259; EC 1.17.99.9]
BA1379B_000010: chromosomal replication initiator protein DnaA [K02313]
BA1379B_012850: two-component system, OmpR family, sensor histidine kinase ChvG [K14980; EC 2.7.13.3]
BA1379B_012860: transcriptional regulator [K14981]
BA1379B_006320: nitrogen regulatory protein P-II family [K04751]
BA1379B_001070: L-glutamine synthetase [K01915; EC 6.3.1.2]
BA1379B_006330: L-glutamine synthetase [K01915; EC 6.3.1.2]
BA1379B_006700: PAS/PAC sensor signal transduction histidine kinase [K13598; EC 2.7.13.3]
BA1379B_006690: two-component system, NtrC family, nitrogen regulation response regulator NtrX [K13599]
BA1379B_008560: two-component system, cell cycle sensor histidine kinase PleC [K07716; EC 2.7.13.3]
BA1379B_005660: two-component system, cell cycle response regulator DivK [K11443]
BA1379B_005810: cell cycle control histidine kinase CckA [K13587; EC 2.7.13.3]
BA1379B_009430: histidine phosphotransferase ChpT [K13588]
BA1379B_009420: cell cycle transcriptional regulator CtrA [K13584]
BA1379B_004290: two-component system, cell cycle response regulator CpdR [K13589]
BA1379B_003280: amino acid ABC transporter ATP-binding protein, PAAT family/L-glutamate ABC transporter ATP-bindingprotein/L-aspartate ABC transporter ATP-binding protein [K10004; EC 7.4.2.1]
BA1379B_003290: amino acid ABC transporter membrane protein 2, PAAT family [K10002]
BA1379B_003300: amino acid ABC transporter membrane protein 1, PAAT family [K10003]
BA1379B_003310: amino acid ABC transporter substrate-binding protein, PAAT family [K10001]
BA1379B_000490: cytochrome c [K08738]
BA1379B_003250: outer membrane protein [K12340]
